# Cardiolipin Biosynthesis CL(18:1(9Z)/18:0/16:0/16:1(9Z)) (SMP0214418)

Organism: Homo sapiens
Category: Metabolite Pathway / Metabolic

## Description
Cardiolipin (CL) is an important component of the inner mitochondrial membrane where it constitutes about 20% of the total lipid composition. It is essential for the optimal function of numerous enzymes that are involved in mitochondrial energy metabolism (Wikipedia). Cardiolipin biosynthesis occurs mainly in the mitochondria, but there also exists an alternative synthesis route for CDP-diacylglycerol that takes place in the endoplasmic reticulum. This second route may supplement this pathway. All membrane-localized enzymes are coloured dark green in the image. First, dihydroxyacetone phosphate (or glycerone phosphate) from glycolysis is used by the cytosolic enzyme glycerol-3-phosphate dehydrogenase [NAD(+)] to synthesize sn-glycerol 3-phosphate. Second, the mitochondrial outer membrane enzyme glycerol-3-phosphate acyltransferase esterifies an acyl-group to the sn-1 position of sn-glycerol 3-phosphate to form 1-acyl-sn-glycerol 3-phosphate (lysophosphatidic acid or LPA). Third, the enzyme 1-acyl-sn-glycerol-3-phosphate acyltransferase converts LPA into phosphatidic acid (PA or 1,2-diacyl-sn-glycerol 3-phosphate) by esterifying an acyl-group to the sn-2 position of the glycerol backbone. PA is then transferred to the inner mitochondrial membrane to continue cardiolipin synthesis. Fourth, magnesium-dependent phosphatidate cytidylyltransferase catalyzes the conversion of PA into CDP-diacylglycerol. Fifth, CDP-diacylglycerol--glycerol-3-phosphate 3-phosphatidyltransferase synthesizes phosphatidylglycerophosphate (PGP). Sixth, phosphatidylglycerophosphatase and protein-tyrosine phosphatase dephosphorylates PGP to form phosphatidylglycerol (PG). Last, cardiolipin synthase catalyzes the synthesis of cardiolipin by transferring a phosphatidyl group from a second CDP-diacylglycerol to PG. It requires a divalent metal cation cofactor.

## Proteins
Glycerol-3-phosphate dehydrogenase [NAD(+)], cytoplasmic (GPD1, P21695); 1-Acyl-sn-glycerol-3-phosphate acyltransferase epsilon (AGPAT5, Q9NUQ2); Phosphatidate cytidylyltransferase 2 (CDS2, O95674); CDP-diacylglycerol--glycerol-3-phosphate 3-phosphatidyltransferase, mitochondrial (PGS1, Q32NB8); Phosphatidylglycerophosphatase and protein-tyrosine phosphatase 1 (PTPMT1, Q8WUK0); Cardiolipin synthase (CRLS1, Q9UJA2); Glycerol-3-phosphate acyltransferase

## Genes in the diagram
GPAM

## Metabolites
CDP-DG(16:0/16:1(9Z)); CDP-DG(18:1(9Z)/18:0); Coenzyme A; Cytidine monophosphate; Cytidine triphosphate; Dihydroxyacetone phosphate; Glycerol 3-phosphate; Hydrogen Ion; LysoPA(18:1(9Z)/0:0); NAD; NADH; Oleoyl-CoA; PA(18:1(9Z)/18:0); PG(16:0/16:0); PGP(18:1(9Z)/18:0); Phosphate; Pyrophosphate; Stearoyl-CoA; Water

## Reactions among these elements
1. Dihydroxyacetone phosphate + NADH => Glycerol 3-phosphate + NAD; catalyst: Glycerol-3-phosphate dehydrogenase [NAD(+)], cytoplasmic (GPD1)
2. Oleoyl-CoA + Glycerol 3-phosphate => Coenzyme A + LysoPA(18:1(9Z)/0:0); catalyst: Glycerol-3-phosphate acyltransferase (GPAM), glycerol-3-phosphate acyltransferase
3. LysoPA(18:1(9Z)/0:0) + Stearoyl-CoA => PA(18:1(9Z)/18:0) + Coenzyme A; catalyst: 1-Acyl-sn-glycerol-3-phosphate acyltransferase epsilon (AGPAT5)
4. Cytidine triphosphate + PA(18:1(9Z)/18:0) => Pyrophosphate + CDP-DG(18:1(9Z)/18:0); catalyst: Phosphatidate cytidylyltransferase 2 (CDS2)
5. CDP-DG(18:1(9Z)/18:0) + Glycerol 3-phosphate => PGP(18:1(9Z)/18:0) + Cytidine monophosphate; catalyst: CDP-diacylglycerol--glycerol-3-phosphate 3-phosphatidyltransferase, mitochondrial (PGS1)

## References
PMID 16678169, PMID 21173190, PMID 22409430, PMID 18238778, PMID 24549054, PMID 7772607, PMID 14702039, PMID 17974005